AGORA2 Pseudomonas aeruginosa 39016: Aminosugar metabolism
Organism: Pseudomonas aeruginosa 39016
13 reactions and 16 genes.
Reactions are grouped by the subsystem they have in other AGORA2 strains.

1. N-Acyl-D-glucosamine 6-phosphate 2-epimerase
   N-Acyl-D-mannosamine 6-phosphate ⇌ N-Acyl-D-glucosamine 6-phosphate  (cytoplasm)
   Genes: PA39016_RS06590

2. N-acetylmannosamine 6-phosphate epimerase, EC 5.1.3.9
   N-acetyl-D-mannosamine 6-phosphate(2-) ⇌ N-acetyl-D-glucosamine 6-phosphate(2-)  (cytoplasm)
   Genes: PA39016_RS06590

3. N-Acetylglucosamine-6-Phosphate Deacetylase, EC 3.5.1.25
   N-acetyl-D-glucosamine 6-phosphate(2-) + Water → Acetate + D-Glucosamine 6-phosphate  (cytoplasm)
   Genes: WP_003092670.1 or PA39016_RS21780

4. Glucosamine-6-Phosphate Deaminase, EC 3.5.99.6
   D-Glucosamine 6-phosphate + Water → D-Fructose 6-phosphate + Ammonium  (cytoplasm)
   Genes: PA39016_RS21785

5. Glutamine-Fructose-6-Phosphate Transaminase, EC 2.6.1.16
   D-Fructose 6-phosphate + L-glutamine → D-Glucosamine 6-phosphate + L-glutamate  (cytoplasm)
   Genes: 798130.4.4574.peg

6. CDPglucose 4,6-hydro-lyase, EC 4.2.1.45
   CDPglucose → CDP-4-dehydro-6-deoxy-D-glucose + Water  (cytoplasm)
   Genes: WP_003095958.1 or PA39016_RS29370

7. UDPglucosamine 4-epimerase
   UDP-glucosamine ⇌ UDP-galactosamine  (cytoplasm)
   Genes: PA39016_RS23395 or PA39016_RS18400

8. UDP-N-Acetylglucosamine Diphosphorylase, EC 2.7.7.23
   N-Acetyl-D-glucosamine 1-phosphate + proton + UTP → Diphosphate + UDP-N-acetyl-alpha-D-glucosamine(2-)  (cytoplasm)
   Genes: 798130.4.4577_5_4.peg

9. UDP-N-acetylglucosamine 2-epimerase, EC 5.1.3.14
   UDP-N-acetyl-alpha-D-glucosamine(2-) ⇌ UDP-N-acetyl-D-mannosamine  (cytoplasm)
   Genes: WP_003091435.1 or PA39016_RS18405

10. UDP-N-acetyl-D-glucosamine 2-epimerase (Hydrolysis), EC 3.2.1.183, 5.1.3.14, 5.1.3.7
   Water + UDP-N-acetyl-alpha-D-glucosamine(2-) ⇌ N-acetyl-D-mannosamine + proton + UDP  (cytoplasm)
   Genes: WP_003091435.1 or PA39016_RS18405

11. UDP-N-Acetylglucosamine 4-Epimerase, EC 5.1.3.7
   UDP-N-acetyl-alpha-D-glucosamine(2-) ⇌ UDP-N-acetyl-D-galactosamine(2-)  (cytoplasm)
   Genes: PA39016_RS23395 or PA39016_RS18400

12. UDP-N-acetylglucosamine acyltransferase, EC 2.3.1.129
   (R)-3-Hydroxytetradecanoyl-[acyl-carrier protein] + UDP-N-acetyl-alpha-D-glucosamine(2-) ⇌ acyl carrier protein + UDP-3-O-(3-hydroxytetradecanoyl)-N-acetylglucosamine  (cytoplasm)
   Genes: PA39016_RS21210 or WP_003092373.1

13. UDP-N-acetylglucosamine 1-carboxyvinyltransferase (EC 2.5.1.7)
   Phosphoenolpyruvate + UDP-N-acetyl-alpha-D-glucosamine(2-) ⇌ hydrogenphosphate + UDP-N-acetyl-3-O-(1-carboxyvinyl)-D-glucosamine  (cytoplasm)
   Genes: WP_003094332.1 or PA39016_RS25615

Genes: WP_003092670.1, PA39016_RS21780, PA39016_RS06590, WP_003095958.1, PA39016_RS29370, PA39016_RS23395, PA39016_RS18400, PA39016_RS21785, 798130.4.4574.peg, WP_003091435.1, PA39016_RS18405, PA39016_RS21210, WP_003092373.1, WP_003094332.1, PA39016_RS25615, 798130.4.4577_5_4.peg